One subsystem of Path2Models BMID000000140694, a genome-scale metabolic model of Gemmatimonas aurantiaca (strain T-27 / DSM 14586 / JCM 11422 / NBRC 100505): 6 reactions and 3 genes.
The model assigns no subsystems; reactions are grouped by the KEGG pathway of their KEGG reaction, so a group may be only a fragment of its pathway. Arrows are two-way because the pipeline did not curate directions.

1. R07771, EC 2.7.7.63
   AMP + a [lipoyl-carrier protein] N6-lipoyl-L-lysine ⇌ lipoyl-AMP(1-) + apoprotein  (intracellular)
   Genes: GAU_0762

2. ATP:lipoate adenylyltransferase, EC 2.7.7.63
   H(+) + lipoate + ATP ⇌ diphosphate(3-) + lipoyl-AMP(1-)  (intracellular)
   Genes: GAU_0762

3. lipoyl-[acp]:protein N6-lipoyltransferase, EC 2.3.1.181
   holo-[acyl-carrier protein] + a [lipoyl-carrier protein] N6-lipoyl-L-lysine ⇌ Lipoyl-[acp] + apoprotein  (intracellular)
   Genes: GAU_0744

4. octanoyl-[acp]:sulfur sulfurtransferase, EC 2.8.1.8
   2 5'-deoxyadenosine + 2 L-methionine zwitterion + Lipoyl-[acp] ⇌ 2 S-adenosyl-L-methionine + 2 a sulfur acceptor + octanoyl-[acyl-carrier protein]  (intracellular)
   Genes: GAU_0751

5. protein N6-(octanoyl)lysine:sulfur sulfurtransferase, EC 2.8.1.8
   2 5'-deoxyadenosine + 2 L-methionine zwitterion + a [lipoyl-carrier protein] N6-lipoyl-L-lysine ⇌ 2 S-adenosyl-L-methionine + Protein N6-(octanoyl)lysine + 2 a sulfur acceptor  (intracellular)
   Genes: GAU_0751

6. octanoyl-[acp]:protein N6-octanoyltransferase, EC 2.3.1.181
   apoprotein + octanoyl-[acyl-carrier protein] ⇌ Protein N6-(octanoyl)lysine + holo-[acyl-carrier protein]  (intracellular)
   Genes: GAU_0744

Subsystem: Lipoic acid metabolism